AGORA2 Pseudomonas putida GB 1: Vitamin B2 metabolism
Organism: Pseudomonas putida GB 1
14 reactions and 16 genes.
Reactions are grouped by the subsystem they have in other AGORA2 strains.

- D-ribulose 5-phosphate(2-) → 3,4-dihydroxy-2-butanone 4-phosphate + Formate + H+ in the cytoplasm. 3,4-Dihydroxy-2-butanone-4-phosphate synthase (EC 4.1.99.12), encoded by 76869.5."2098_6.peg or 76869.5.565_6.peg or 76869.5.578_6".peg.
- 4-(1-D-Ribitylamino)-5-aminouracil + 3,4-dihydroxy-2-butanone 4-phosphate → 6,7-Dimethyl-8-(1-D-ribityl)lumazine + 2 H2O + phosphate in the cytoplasm. riboflavin synthase (EC 2.5.1.9), encoded by 76869.5.566_8.peg.
- 2 6,7-Dimethyl-8-(1-D-ribityl)lumazine → 4-(1-D-Ribitylamino)-5-aminouracil + Riboflavin in the cytoplasm. riboflavin synthase (EC 2.5.1.9), encoded by 76869.5."2888_10.peg or 76869.5.564_10".peg.
- ATP + Riboflavin → ADP + FMN + H+ in the cytoplasm. Riboflavin Kinase (EC 2.7.1.26), encoded by 76869.5.653_17_19.peg.
- ATP + FMN + H+ → FAD + Diphosphate in the cytoplasm. FMN Adenylyltransferase (EC 2.7.7.2), encoded by 76869.5.653_17_19.peg.
- FMN + H+ + NADH → Reduced FMN + NAD+ in the cytoplasm. FMN reductase (EC 1.5.1.29), encoded by PPUTGB1_RS11070 or PPUTGB1_RS01340.
- 2,5-Diamino-6-(ribosylamino)-4-(3H)-pyrimidinone 5-phosphate + H2O + H+ → 5-Amino-6-(5-phosphoribosylamino)uracil + Ammonium in the cytoplasm. diaminohydroxyphosphoribosylaminopryrimidine deaminase (25drapp) (EC 3.5.4.26), encoded by 76869.5.563_2_5.peg.
- 5-Amino-6-(5-phosphoribosylamino)uracil + H+ + NADPH → 5-Amino-6-(5-phosphoribitylamino)uracil + NADP+ in the cytoplasm. 5-amino-6-(5-phosphoribosylamino)uracil reductase (EC 1.1.1.193), encoded by 76869.5.563_2_5.peg.
- 5-Amino-6-(5-phosphoribitylamino)uracil + H2O → 4-(1-D-Ribitylamino)-5-aminouracil + phosphate in the cytoplasm. pyrimidine phosphatase (EC 3.1.3.-), no gene assigned.
- 4 Fe2+ + 4 H+ + O2 → 4 Fe3+ + 2 H2O in the cytoplasm. Ferroxidase (EC 1.16.3.1), encoded by PPUTGB1_RS21290.
- GTP + 3 H2O → 2,5-Diamino-6-hydroxy-4-(5-phosphoribosylamino)-pyrimidine + Formate + 2 H+ + Diphosphate in the cytoplasm. GTP cyclohydrolase II (EC 3.5.4.25), encoded by 76869.5."2098_6.peg or 76869.5.565_6.peg or 76869.5.571".peg.
- 2,5-Diamino-6-hydroxy-4-(5-phosphoribosylamino)-pyrimidine + H2O + H+ → 5-Amino-6-(5-phosphoribosylamino)uracil + Ammonium in the cytoplasm. diaminohydroxyphosphoribosylaminopyrimidine deaminase (EC 3.5.4.26), encoded by PPUTGB1_RS02860 and PPUTGB1_RS02860.
- ATP + GTP → AMP + Guanosine 3-diphosphate 5-triphosphate + H+ in the cytoplasm. GTP diphosphokinase (EC 2.7.6.5), encoded by PPUTGB1_RS06435 or PPUTGB1_RS27015.
- H2O + NMN → phosphate + N-Ribosylnicotinamide in the cytoplasm. 5-Nucleotidase (dTMP) (EC 3.1.3.35, 3.1.3.5, 3.1.3.89), encoded by PPUTGB1_RS10320.

Genes: 76869.5.563_2_5.peg, 76869.5."2098_6.peg, 76869.5.565_6.peg, 76869.5.578_6".peg, PPUTGB1_RS02860, PPUTGB1_RS21290, 76869.5.653_17_19.peg, PPUTGB1_RS11070, PPUTGB1_RS01340, 76869.5.571".peg, PPUTGB1_RS06435, PPUTGB1_RS27015, PPUTGB1_RS10320, 76869.5.566_8.peg, 76869.5."2888_10.peg, 76869.5.564_10".peg